1408268.58 (emmamglass/Bacterial_Pathogens_GENRE_Database): Biotin metabolism
Organism: Corynebacterium ulcerans FRC58
7 reactions and 9 genes.
The model file names no subsystems; reactions are grouped by the subsystem or pathway that their identifiers have in BiGG, VMH, KEGG or MetaCyc, so a group may be only a fragment of its pathway.
The model names genes by KEGG entries, such as cuc:CULC809_01277. These are probably homologs, not this organism's own genes.

reaction | equation | compartment | EC | gene rule | PMID
rxn02296_c: 6-Carboxyhyxanoate:CoA ligase (AMP-forming) | Pimelate + CoA + ATP -> Pimeloyl-CoA + PPi + AMP + H+ | cytosol | 6.2.1.14 | cuc:CULC809_01277 | -
rxn02297_c: 6-Carboxyhexanoyl-Coa:L-Alanine C-Carboxyhexanoyltransferase (Decarboxylating) | L-Alanine + H+ + Pimeloyl-CoA <-> 8-Amino-7-oxononanoate + CoA + CO2 | cytosol | 2.3.1.47 | cuq:Cul210931_1243 | -
rxn27779_c: 7,8-diaminonanoate transaminase | S-Adenosyl-L-methionine + 8-Amino-7-oxononanoate <-> S-Adenosyl-4-methylthio-2-oxobutanoate + 7-8-Diaminononanoate | cytosol | 2.6.1.62 | cue:CULC0102_1150 | -
rxn27785_c: 7,8-Diaminononanoate:carbon-dioxide cyclo-ligase | 7-8-Diaminononanoate + ATP + CO2 -> Dethiobiotin + ADP + Phosphate + 3 H+ | cytosol | 6.3.3.3 | sgl:SG1466 or cuc:CULC809_01028 or cue:CULC0102_1151 | -
rxn00792_c: Biotin:CoA ligase (AMP-forming) | BIOT + ATP -> Biotinyl-5-AMP + PPi | cytosol | 6.2.1.11, 6.3.4.10, 6.3.4.11 | cul:CULC22_00543 or dga:DEGR_01000 | -
rxn06864_c: Biotinyl-5'-AMP:apo-[carboxylase] ligase (AMP-forming) | Apo-[carboxylase] + Biotinyl-5-AMP <-> Holo-[carboxylase] + AMP + 2 H+ | cytosol | 6.3.4.10, 6.3.4.11, 6.3.4.15 | cul:CULC22_00543 or dga:DEGR_01000 | -
rxn16385_c: S-Adenosyl-L-Methionine:Malonyl-Coa O-Methyltransferase | S-Adenosyl-L-methionine + Malonyl-CoA <-> Malonyl-CoA methyl ester + S-Adenosyl-homocysteine | cytosol | 2.1.1.197 | lsh:CAB17_07030 | -